A KEGG organism pathway
Organism: Rickettsia canadensis McKiel (Prokaryotes > Bacteria > Alphaproteobacteria > Rickettsia)
Projected from a reference pathway through KEGG orthologs, so not all of it need apply to this organism.

## Genes
- A1E_04790: Endonuclease III [K10773; EC 3.2.2.-, 4.2.99.18]
- A1E_03710: 3-methyladenine DNA glycosylase [K03652; EC 3.2.2.21]
- A1E_04515: Formamidopyrimidine-DNA glycosidase [K10563; EC 3.2.2.23, 4.2.99.18]
- A1E_05420: N-terminus of bacteriophage-type DNA polymerase [K21929; EC 3.2.2.27]
- A1E_01495: exodeoxyribonuclease III [K01142; EC 3.1.11.2]
- xseA (A1E_04480): exodeoxyribonuclease VII large subunit [K01142; EC 3.1.11.2]
- rho (A1E_02745): transcription termination factor Rho [K07462; EC 3.1.-.-]
- A1E_04715: DNA ligase [K01972; EC 6.5.1.2]

The pathway described above: Base excision repair - Rickettsia canadensis McKiel
KEGG pathway rcm03410
Class: Genetic Information Processing > Replication and repair

Base excision repair (BER) is the predominant DNA damage repair pathway for the processing of small base lesions, derived from oxidation and alkylation damages. BER is normally defined as DNA repair initiated by lesion-specific DNA glycosylases and completed by either of the two sub-pathways: short-patch BER where only one nucleotide is replaced and long-patch BER where 2-13 nucleotides are replaced. Each sub-pathway of BER relies on the formation of protein complexes that assemble at the site of the DNA lesion and facilitate repair in a coordinated fashion. This process of complex formation appears to provide an increase in specificity and efficiency to the BER pathway, thereby facilitating the maintenance of genome integrity by preventing the accumulation of highly toxic repair intermediates.
